Benzoate degradation - Sphingomonas sp. CL5.1
KEGG pathway spcl00362
Organism: Sphingomonas sp. CL5.1 (Prokaryotes > Bacteria > Alphaproteobacteria > Sphingomonas)
Projected from a reference pathway through KEGG orthologs, so not all of it need apply to this organism.
Class: Metabolism > Xenobiotics biodegradation and metabolism

Reactions
* 2-Oxocyclohexane-1-carbonyl-CoA => Pimeloyl-CoA. 2-Oxocyclohexane-1-carbonyl-CoA + H2O <=> Pimeloyl-CoA (R05592, EC 3.1.2.-). Catalysed by 2-ketocyclohexanecarboxyl-CoA hydrolase: F9288_13780.
* 2-Oxo-2,3-dihydrofuran-5-acetate => 3-Oxoadipate. 2-Oxo-2,3-dihydrofuran-5-acetate + H2O <=> 3-Oxoadipate (R02991, EC 3.1.1.24). Catalysed by 3-oxoadipate enol-lactonase / 4-carboxymuconolactone decarboxylase: pcaD (F9288_01400).
* Cyclohexane-1-carboxylate => trans-4-Hydroxycyclohexanecarboxylate. Cyclohexane-1-carboxylate + 2 Reduced ferredoxin + Oxygen + 2 H+ <=> trans-4-Hydroxycyclohexanecarboxylate + 2 Oxidized ferredoxin + H2O (R13327, EC 1.14.15.40). Catalysed by 3-phenylpropionate/trans-cinnamate dioxygenase ferredoxin reductase component: F9288_04245, F9288_11825; ferredoxin, 2Fe-2S: F9288_00720, F9288_07960, F9288_09590, F9288_12040, F9288_15490, F9288_19710.
* 2-Hydroxy-2,4-pentadienoate => 4-Hydroxy-2-oxopentanoate. 2-Hydroxy-2,4-pentadienoate + H2O <=> 4-Hydroxy-2-oxopentanoate (R02601, EC 4.2.1.80). Catalysed by 2-keto-4-pentenoate hydratase: F9288_08005, F9288_17100, F9288_18420; 2-oxopent-4-enoate/cis-2-oxohex-4-enoate hydratase: F9288_18805.
* 4-Hydroxy-2-oxopentanoate => Acetaldehyde + Pyruvate. Acetaldehyde + Pyruvate <=> 4-Hydroxy-2-oxopentanoate (R00750, EC 4.1.3.39). Catalysed by 4-hydroxy 2-oxovalerate aldolase: dmpG (F9288_17110), dmpG (F9288_18410), dmpG (F9288_18795).
* Acetaldehyde <=> Acetyl-CoA. Acetaldehyde + CoA + NAD+ <=> Acetyl-CoA + NADH + H+ (R00228, EC 1.2.1.10). Catalysed by acetaldehyde dehydrogenase: F9288_17105, F9288_18415, F9288_18800.
* 2-Hydroxymuconate semialdehyde => 2-Hydroxymuconate. 2-Hydroxymuconate semialdehyde + NAD+ + H2O <=> 2-Hydroxymuconate + NADH + H+ (R02762, EC 1.2.1.85). Catalysed by aminomuconate-semialdehyde/2-hydroxymuconate-6-semialdehyde dehydrogenase: F9288_18425.
* 2-Hydroxymuconate <=> gamma-Oxalocrotonate (R03966, EC 5.3.2.6). Catalysed by 4-oxalocrotonate tautomerase: F9288_20500.
* gamma-Oxalocrotonate => 2-Hydroxy-2,4-pentadienoate. gamma-Oxalocrotonate <=> 2-Hydroxy-2,4-pentadienoate + CO2 (R02602, EC 4.1.1.77). Catalysed by 2-oxo-3-hexenedioate decarboxylase: F9288_18405.
* 3-Oxoadipyl-CoA => Succinyl-CoA + Acetyl-CoA. Succinyl-CoA + Acetyl-CoA <=> CoA + 3-Oxoadipyl-CoA (R00829, EC 2.3.1.16, 2.3.1.174). Catalysed by acetyl-CoA acyltransferase: F9288_18605, F9288_18865, F9288_19860, F9288_19985; 3-oxoadipyl-CoA thiolase: pcaF (F9288_01500).
* 3,4-Dihydroxybenzoate => 3-Carboxy-cis,cis-muconate. 3,4-Dihydroxybenzoate + Oxygen <=> 3-Carboxy-cis,cis-muconate (R01631, EC 1.13.11.3). Catalysed by protocatechuate 3,4-dioxygenase, alpha subunit: pcaG (F9288_01410); protocatechuate 3,4-dioxygenase, beta subunit: pcaH (F9288_01415).
* 3-Carboxy-cis,cis-muconate => 2-Carboxy-2,5-dihydro-5-oxofuran-2-acetate. 2-Carboxy-2,5-dihydro-5-oxofuran-2-acetate <=> 3-Carboxy-cis,cis-muconate (R03307, EC 5.5.1.2). Catalysed by 3-carboxy-cis,cis-muconate cycloisomerase: F9288_01405.
* 2-Carboxy-2,5-dihydro-5-oxofuran-2-acetate <=> 2-Oxo-2,3-dihydrofuran-5-acetate. 2-Carboxy-2,5-dihydro-5-oxofuran-2-acetate <=> 2-Oxo-2,3-dihydrofuran-5-acetate + CO2 (R03470, EC 4.1.1.44). Catalysed by 4-carboxymuconolactone decarboxylase: F9288_00455, F9288_08050, F9288_12800, F9288_14045; 3-oxoadipate enol-lactonase / 4-carboxymuconolactone decarboxylase: pcaD.
* 3,4-Dihydroxybenzoate => 4-Carboxy-2-hydroxymuconate semialdehyde. 3,4-Dihydroxybenzoate + Oxygen <=> 4-Carboxy-2-hydroxymuconate semialdehyde (R01632, EC 1.13.11.8). Catalysed by protocatechuate 4,5-dioxygenase, alpha chain: ligA (F9288_07900); protocatechuate 4,5-dioxygenase, beta chain: F9288_07895.
* Parapyruvate => Pyruvate. Parapyruvate <=> 2 Pyruvate (R00008, EC 4.1.3.17). Catalysed by 4-hydroxy-4-methyl-2-oxoglutarate aldolase: ligK (F9288_07920).
* 4-Hydroxybenzoyl-CoA => 4-Hydroxybenzoate. 4-Hydroxybenzoyl-CoA + H2O <=> 4-Hydroxybenzoate + CoA (R01301, EC 3.1.2.23). Catalysed by 4-hydroxybenzoyl-CoA thioesterase: F9288_17225.
* Pimeloyl-CoA => 6-Carboxyhex-2-enoyl-CoA. Pimeloyl-CoA + NAD+ <=> 6-Carboxyhex-2-enoyl-CoA + NADH + H+ (R05311, EC 1.3.1.62). Catalysed by pimeloyl-CoA dehydrogenase small subunit: F9288_01180.
* 3-Hydroxypimeloyl-CoA => 3-Oxopimeloyl-CoA. 3-Hydroxypimeloyl-CoA + NAD+ <=> 3-Oxopimeloyl-CoA + NADH + H+ (R05305, EC 1.1.1.35). Catalysed by 3-hydroxyacyl-CoA dehydrogenase: F9288_12300, F9288_19340.
* 3-Oxopimeloyl-CoA => Glutaryl-CoA. 3-Oxopimeloyl-CoA + CoA <=> Glutaryl-CoA + Acetyl-CoA (R05586, EC 2.3.1.16). Catalysed by acetyl-CoA acyltransferase: F9288_18605, F9288_18865, F9288_19860, F9288_19985.
* Glutaryl-CoA => Crotonoyl-CoA. Glutaryl-CoA + Electron-transferring flavoprotein <=> Crotonoyl-CoA + Reduced electron-transferring flavoprotein + CO2 (R02488, EC 1.3.8.6). Catalysed by glutaryl-CoA dehydrogenase: F9288_13460, F9288_20830.
* Crotonoyl-CoA => (S)-3-Hydroxybutanoyl-CoA. (S)-3-Hydroxybutanoyl-CoA <=> Crotonoyl-CoA + H2O (R03026, EC 4.2.1.17). Catalysed by enoyl-CoA hydratase: F9288_04915, F9288_11945, F9288_12075.
* (S)-3-Hydroxybutanoyl-CoA => Acetoacetyl-CoA. (S)-3-Hydroxybutanoyl-CoA + NADP+ <=> Acetoacetyl-CoA + NADPH + H+ (R01976, EC 1.1.1.157). Catalysed by 3-hydroxybutyryl-CoA dehydrogenase: F9288_04335.
* Acetoacetyl-CoA => Acetyl-CoA. 2 Acetyl-CoA <=> CoA + Acetoacetyl-CoA (R00238, EC 2.3.1.16, 2.3.1.9). Catalysed by acetyl-CoA C-acetyltransferase: F9288_04950, F9288_05790, F9288_06035, F9288_06600, F9288_07685, F9288_11260; acetyl-CoA acyltransferase: F9288_18605, F9288_18865, F9288_19860, F9288_19985.
* 2-Hydroxy-2-hydropyrone-4,6-dicarboxylate => 2-Pyrone-4,6-dicarboxylate. 2-Hydroxy-2-hydropyrone-4,6-dicarboxylate + NAD+ <=> 2-Pyrone-4,6-dicarboxylate + NADH + H+ (R04278, EC 1.1.1.312). Catalysed by 2-hydroxy-4-carboxymuconate semialdehyde hemiacetal dehydrogenase: F9288_07890.
* 2-Pyrone-4,6-dicarboxylate => (1E)-4-Oxobut-1-ene-1,2,4-tricarboxylate. 2-Pyrone-4,6-dicarboxylate + H2O <=> (1E)-4-Oxobut-1-ene-1,2,4-tricarboxylate (R04277, EC 3.1.1.57). Catalysed by 2-pyrone-4,6-dicarboxylate lactonase: F9288_07930.
* (1E)-4-Oxobut-1-ene-1,2,4-tricarboxylate => 4-Carboxy-4-hydroxy-2-oxoadipate. 4-Carboxy-4-hydroxy-2-oxoadipate <=> (1E)-4-Oxobut-1-ene-1,2,4-tricarboxylate + H2O (R04478, EC 4.2.1.83). Catalysed by 4-oxalmesaconate hydratase: F9288_07905.
* 4-Carboxy-4-hydroxy-2-oxoadipate <=> Oxaloacetate + Pyruvate (R00350, EC 4.1.3.17). Catalysed by 4-hydroxy-4-methyl-2-oxoglutarate aldolase: ligK.
* (1E)-4-Oxobut-1-ene-1,2,4-tricarboxylate <=> (1E,3E)-4-Hydroxybuta-1,3-diene-1,2,4-tricarboxylate (R07839, EC 5.3.2.8). Catalysed by 4-oxalomesaconate tautomerase: F9288_07925.
* 2-Hydroxy-2-hydropyrone-4,6-dicarboxylate => 2-Pyrone-4,6-dicarboxylate. 2-Hydroxy-2-hydropyrone-4,6-dicarboxylate + NADP+ <=> 2-Pyrone-4,6-dicarboxylate + NADPH + H+ (R04279, EC 1.1.1.312). Catalysed by 2-hydroxy-4-carboxymuconate semialdehyde hemiacetal dehydrogenase: F9288_07890.
